One subsystem of AGORA2 Yersinia enterocolitica subsp enterocolitica 8081, a genome-scale metabolic model of Yersinia enterocolitica subsp enterocolitica 8081, version 2.01: 32 reactions and 41 genes.

1. 6-phospho-beta-glucosidase, EC 3.2.1.86
   H2O + Salicin 6-phosphate -> 2-(Hydroxymethyl)phenol + D-Glucose 6-phosphate  (cytosol)
   Genes: g.26596.CDS.1558 or g.26596.CDS.2420 or g.26596.CDS.1374 or g.26596.CDS.1285 or g.26596.CDS.1092 or g.26596.CDS.1889
   MetaNetX MNXR68225

2. alpha-D-Glucose 6-phosphate ketol-isomerase, EC 5.3.1.9
   D-Glucose 6-phosphate <-> beta-D-glucose 6-phosphate  (cytosol)
   Genes: g.26596.CDS.4241
   MetaNetX MNXR69084

3. beta-D-Glucose 6-phosphate ketol-isomerase, EC 5.3.1.9
   beta-D-glucose 6-phosphate <-> D-Fructose 6-phosphate  (cytosol)
   Genes: g.26596.CDS.4241
   MetaNetX MNXR82946

4. Phosphofructokinase, EC 2.7.1.11
   ATP + D-Fructose 6-phosphate -> ADP + D-Fructose 1,6-bisphosphate + H+  (cytosol)
   Genes: 393305.7.179_22.peg
   MetaNetX MNXR102507

5. Fructose-Bisphosphate Aldolase, EC 4.1.2.13
   D-Fructose 1,6-bisphosphate <-> Dihydroxyacetone phosphate + Glyceraldehyde 3-phosphate  (cytosol)
   Genes: 393305.7.3623_5.peg
   Rhea 14732; KEGG R01068; MetaNetX MNXR99459

6. Triose-Phosphate Isomerase, EC 5.3.1.1
   Dihydroxyacetone phosphate <-> Glyceraldehyde 3-phosphate  (cytosol)
   Genes: 393305.7.182_45.peg
   KEGG R01015; MetaNetX MNXR104918

7. Glyceraldehyde-3-Phosphate Dehydrogenase, EC 1.2.1.12, 1.2.1.59
   Glyceraldehyde 3-phosphate + NAD+ + phosphate <-> 3-Phospho-D-glyceroyl phosphate + H+ + NADH  (cytosol)
   Rhea 10303; KEGG R01061; MetaNetX MNXR100040

8. Acylphosphatase, EC 3.6.1.7
   3-Phospho-D-glyceroyl phosphate + H2O -> 3-Phospho-D-glycerate + H+ + phosphate  (cytosol)
   Genes: g.26596.CDS.1427
   KEGG R01515; MetaNetX MNXR95410

9. Phosphoglycerate Kinase, EC 2.7.2.3
   3-Phospho-D-glycerate + ATP <-> 3-Phospho-D-glyceroyl phosphate + ADP  (cytosol)
   Genes: 393305.7.3625_30.peg
   Rhea 14804; KEGG R01512; MetaNetX MNXR102538

10. Diphosphoglyceromutase, EC 5.4.2.4
   3-Phospho-D-glyceroyl phosphate <-> 2,3-bisphosphonato-D-glycerate(5-) + H+  (cytosol)
   Genes: g.26596.CDS.3499
   MetaNetX MNXR97765

11. Phosphoglycerate Mutase, EC 5.4.2.1, 5.4.2.11, 5.4.2.12
   D-Glycerate 2-phosphate <-> 3-Phospho-D-glycerate  (cytosol)
   Genes: 393305.7.166_34.peg or 393305.7.3111_33.peg or 393305.7.686_33.peg
   Rhea 15904; KEGG R01518; MetaNetX MNXR102547

12. Fructose-Bisphosphatase, EC 3.1.3.11
   D-Fructose 1,6-bisphosphate + H2O -> D-Fructose 6-phosphate + phosphate  (cytosol)
   Genes: 393305.7.188_10.peg or 393305.7.506_8.peg
   MetaNetX MNXR99465

13. Glucose-6-Phosphate Isomerase, EC 5.3.1.9
   D-Glucose 6-phosphate <-> D-Fructose 6-phosphate  (cytosol)
   Genes: 393305.7.4120_27.peg
   MetaNetX MNXR102535

14. Phosphoglucomutase, EC 5.4.2.2, 5.4.2.5, 5.4.2.8
   D-Glucose 1-phosphate <-> D-Glucose 6-phosphate  (cytosol)
   Genes: g.26596.CDS.3644
   KEGG R08639; MetaNetX MNXR102548

15. Salicin 6 phosphate glucohydrolase, EC 3.2.1.86
   H2O + Salicin 6-phosphate -> 2-(Hydroxymethyl)phenol + beta-D-glucose 6-phosphate  (cytosol)
   Genes: (g.26596.CDS.2420 or g.26596.CDS.1558 or g.26596.CDS.1889 or g.26596.CDS.1092 or g.26596.CDS.1285 or g.26596.CDS.1374) or (g.26596.CDS.1285 or g.26596.CDS.1374 or g.26596.CDS.1889 or g.26596.CDS.1092 or g.26596.CDS.1558 or g.26596.CDS.2420)
   MetaNetX MNXR54928

16. Arbutin 6-phosphate glucohydrolase, EC 3.2.1.86
   Arbutin 6-phosphate + H2O -> D-Glucose 6-phosphate + Hydroquinone  (cytosol)
   Genes: g.26596.CDS.2420 or g.26596.CDS.1558 or g.26596.CDS.1889 or g.26596.CDS.1092 or g.26596.CDS.1285 or g.26596.CDS.1374
   MetaNetX MNXR80352

17. Arbutin 6-phosphate glucohydrolase, EC 3.2.1.86
   Arbutin 6-phosphate + H2O -> beta-D-glucose 6-phosphate + Hydroquinone  (cytosol)
   Genes: (g.26596.CDS.1558 or g.26596.CDS.2420 or g.26596.CDS.1285 or g.26596.CDS.1374 or g.26596.CDS.1889 or g.26596.CDS.1092) or (g.26596.CDS.1374 or g.26596.CDS.1285 or g.26596.CDS.1092 or g.26596.CDS.1889 or g.26596.CDS.1558 or g.26596.CDS.2420)
   MetaNetX MNXR79708

18. Acetyl Coenzyme A Synthetase, EC 6.2.1.1
   Acetate + ATP + CoA -> Acetyl-CoA + AMP + Diphosphate  (cytosol)
   Genes: g.26596.CDS.37
   Rhea 23179; KEGG R00235; MetaNetX MNXR95413

19. pyruvate dehydrogenase (dihydrolipoamide) reversible, EC 2.3.1.12
   S-Acetyldihydrolipoamide + CoA <-> Acetyl-CoA + dihydrolipoamide  (cytosol)
   Genes: g.26596.CDS.659
   MetaNetX MNXR55828

20. pyruvate dehydrogenase (dihydrolipoamide dehydrogenase), EC 1.8.1.4
   dihydrolipoamide + NAD+ -> H+ + lipoamide + NADH  (cytosol)
   Genes: g.26596.CDS.939 or g.26596.CDS.117
   MetaNetX MNXR55548

21. alcohol dehydrogenase (ethanol), EC 1.1.1.1, 1.1.1.71
   Ethanol + NAD+ <-> Acetaldehyde + H+ + NADH  (cytosol)
   Genes: (g.26596.CDS.2968 or g.26596.CDS.3076) or (g.26596.CDS.3076 or g.26596.CDS.2968)
   Rhea 25293; KEGG R00754; MetaNetX MNXR95725

22. Thiamin diphosphate carboxylase
   Acetaldehyde + Thiamine diphosphate <-> Hydroxy ethyl Thiamin diphosphate  (cytosol)
   Genes: g.26596.CDS.1280 or g.26596.CDS.1280
   MetaNetX MNXR73687

23. 6-phospho-beta-glucosidase, EC 3.2.1.86
   6-Phospho-beta-D-glucosyl-(1,4)-D-glucose + H2O -> D-Glucose 6-phosphate + D-glucose  (cytosol)
   Genes: (g.26596.CDS.1889 or g.26596.CDS.1092 or g.26596.CDS.1285 or g.26596.CDS.1374 or g.26596.CDS.2420 or g.26596.CDS.1558) or (g.26596.CDS.1092 or g.26596.CDS.1889 or g.26596.CDS.1374 or g.26596.CDS.1285 or g.26596.CDS.2420 or g.26596.CDS.1558)
   MetaNetX MNXR93692

24. aldose 1-epimerase (glucose), reversible, EC 5.1.3.3
   beta D-glucose <-> D-glucose  (cytosol)
   Genes: g.26596.CDS.3403 or g.26596.CDS.3004
   MetaNetX MNXR93728

25. Hexokinase (D-Glucose:ATP), EC 2.7.1.1, 2.7.1.2
   ATP + D-glucose -> ADP + D-Glucose 6-phosphate + H+  (cytosol)
   Genes: 393305.7.peg.1329
   Rhea 17828; KEGG R00299; MetaNetX MNXR100612

26. Enolase, EC 4.2.1.11
   D-Glycerate 2-phosphate <-> H2O + Phosphoenolpyruvate  (cytosol)
   Genes: 393305.7.842_3.peg
   Rhea 10167; KEGG R00658; MetaNetX MNXR97932

27. Pyruvate Kinase, EC 2.7.1.40
   ADP + H+ + Phosphoenolpyruvate -> ATP + Pyruvate  (cytosol)
   Genes: 393305.7.2329_36.peg or 393305.7.2539_36.peg
   Rhea 18160; KEGG R00200; MetaNetX MNXR103371

28. phosphoenolpyruvate synthase, EC 2.7.9.2
   ATP + H2O + Pyruvate -> AMP + 2 H+ + Phosphoenolpyruvate + phosphate  (cytosol)
   Genes: g.26596.CDS.2963
   MetaNetX MNXR4414

29. fructose-1-phosphate kinase, EC 2.7.1.56
   ATP + D-Fructose 1-phosphate -> ADP + D-Fructose 1,6-bisphosphate + H+  (cytosol)
   Genes: 393305.7.peg.1576
   MetaNetX MNXR2301

30. glucose-1-phosphate adenylyltransferase, EC 2.7.7.27
   ATP + D-Glucose 1-phosphate + H+ -> ADP alpha-D-glucoside(2-) + Diphosphate  (cytosol)
   Genes: (g.26596.CDS.2756 or g.26596.CDS.4371) and unknown gene
   MetaNetX MNXR33815

31. ATPD-glucose 6-phosphotransferase, EC 2.7.1.1
   ATP + beta D-glucose -> ADP + beta-D-glucose 6-phosphate + H+  (cytosol)
   Genes: g.26596.CDS.1118
   MetaNetX MNXR5673

32. Phosphofructokinase, EC 2.7.1.11
   ATP + D-Tagatose 6-phosphate -> ADP + H+ + D-Tagatose 1,6-biphosphate  (cytosol)
   Genes: (unknown gene and g.26596.CDS.1936) or g.26596.CDS.780 or g.26596.CDS.3323
   MetaNetX MNXR4173

Genes: g.26596.CDS.1558, g.26596.CDS.2420, g.26596.CDS.1374, g.26596.CDS.1285, g.26596.CDS.1092, g.26596.CDS.1889, g.26596.CDS.37, g.26596.CDS.1427, g.26596.CDS.2968, g.26596.CDS.3076, g.26596.CDS.3499, 393305.7.842_3.peg, 393305.7.3623_5.peg, 393305.7.188_10.peg, 393305.7.506_8.peg, 393305.7.peg.1576, g.26596.CDS.4241, g.26596.CDS.3403, g.26596.CDS.3004, g.26596.CDS.2756, g.26596.CDS.4371, 393305.7.peg.1329, g.26596.CDS.1118, g.26596.CDS.659, g.26596.CDS.939, g.26596.CDS.117, 393305.7.179_22.peg, g.26596.CDS.1936, g.26596.CDS.780, g.26596.CDS.3323, 393305.7.4120_27.peg, 393305.7.3625_30.peg, 393305.7.166_34.peg, 393305.7.3111_33.peg, 393305.7.686_33.peg, g.26596.CDS.3644, g.26596.CDS.2963, 393305.7.2329_36.peg, 393305.7.2539_36.peg, g.26596.CDS.1280, 393305.7.182_45.peg

Subsystem: Glycolysis/gluconeogenesis